Path2Models BMID000000140488: Benzoate degradation
Organism: Rickettsia typhi str. TH1527
4 reactions and 3 genes.
The model assigns no subsystems; reactions are grouped by the KEGG pathway of their KEGG reaction, so a group may be only a fragment of its pathway. Arrows are two-way because the pipeline did not curate directions.

- H2O + crotonoyl-CoA(4-) <-> (S)-3-hydroxybutanoyl-CoA(4-) in the intracellular. (S)-3-Hydroxybutanoyl-CoA hydro-lyase (EC 4.2.1.-, 4.2.1.116, 4.2.1.17, 4.2.1.55), encoded by RTTH1527_02640.
- H(+) + acetoacetyl-CoA(4-) + NADPH <-> (S)-3-hydroxybutanoyl-CoA(4-) + NADP(+) in the intracellular. (S)-3-Hydroxybutanoyl-CoA:NADP+ oxidoreductase (EC 1.1.1.157, 1.1.1.35), encoded by RTTH1527_02640.
- CoA + acetoacetyl-CoA(4-) <-> 2 acetyl-CoA(4-) in the intracellular. Acetyl-CoA:acetyl-CoA C-acetyltransferase (EC 2.3.1.16, 2.3.1.9), encoded by RTTH1527_03470.
- 2 H(+) + 3-carboxy-cis,cis-muconate(3-) <-> 3,4-dihydroxybenzoate + dioxygen in the intracellular. Protocatechuate:oxygen 3,4-oxidoreductase (decyclizing) (EC 1.13.11.3), encoded by RTTH1527_01875.

Genes: RTTH1527_02640, RTTH1527_03470, RTTH1527_01875